C_beijerinckii_791 (DriesClose/Validation-PaRMMoSaHN): flavin biosynthesis I (bacteria and plants)
Organism: an organism or community that the file does not name
10 reactions and 5 genes.

1. GTP 7,8-8,9-dihydrolase (diphosphate-forming), EC 3.5.4.25
   3 H2O + GTP → PPi + 3 H+ + Formate + 2,5-Diamino-6-(5'-phosphoribosylamino)-4-pyrimidineone  (cytosol)
   Genes: HFBJIN_06875

2. 2,5-Diamino-6-hydroxy-4-(5-phosphoribosylamino)-pyrimidine 2-aminohydrolase, EC 3.5.4.26
   H2O + H+ + 2,5-Diamino-6-(5'-phosphoribosylamino)-4-pyrimidineone → NH3 + 5-Amino-6--5-phosphoribosylaminouracil  (cytosol)
   Genes: HFBJIN_06865

3. 5-amino-6-(5-phosphoribitylamino)uracil:NADP+ 1'-oxidoreductase, EC 1.1.1.193
   NADP + 5-Amino-6--5-phosphoribitylaminouracil ⇌ H+ + NADPH + 5-Amino-6--5-phosphoribosylaminouracil  (cytosol)
   Genes: HFBJIN_06865

4. D-ribulose 5-phosphate formate-lyase (L-3,4-dihydroxybutan-2-one 4-phosphate-forming), EC 4.1.99.12
   D-Ribulose5-phosphate → H+ + Formate + 3-4-dihydroxy-2-butanone4-phosphate  (cytosol)
   Genes: HFBJIN_06875

5. 5-amino-6-(D-ribitylamino)uracil butanedionetransferase, EC 2.5.1.78
   4--1-D-Ribitylamino-5-aminouracil + 3-4-dihydroxy-2-butanone4-phosphate ⇌ 2 H2O + Phosphate + H+ + 6-7-Dimethyl-8--1-D-ribityllumazine  (cytosol)
   Genes: HFBJIN_06880

6. 6,7-Dimethyl-8-(1-D-ribityl)lumazine:6,7-dimethyl-8-(1-D-ribityl)lumazine 2,3-butanediyltransferase, EC 2.5.1.9
   H+ + 2 6-7-Dimethyl-8--1-D-ribityllumazine → Riboflavin + 4--1-D-Ribitylamino-5-aminouracil  (cytosol)
   Genes: HFBJIN_06870

7. ATP:riboflavin 5'-phosphotransferase, EC 2.7.1.26
   Riboflavin + ATP → H+ + ADP + FMN  (cytosol)
   Genes: HFBJIN_06775

8. ATP:FMN adenylyltransferase, EC 2.7.7.2
   ATP + FMN ⇌ PPi + FAD  (cytosol)
   Genes: HFBJIN_06775

9. 2,5-diamino-6-ribitylamino-4(3H)-pyrimidinone 5'-phosphate deaminase, EC 3.5.4.26
   H2O + H+ + 2,5-diamino-6-ribitylamino-4(3H)-pyrimidinone 5'-phosphate → NH3 + 5-Amino-6--5-phosphoribitylaminouracil  (cytosol)
   Genes: HFBJIN_06865

10. pyrimidine phosphatase, EC 3.1.3.104
   H2O + 5-Amino-6--5-phosphoribitylaminouracil → Phosphate + 4--1-D-Ribitylamino-5-aminouracil  (cytosol)